One subsystem of Arabidopsis (sysbiolux/ISB705MetabolicNetworkModeling), a genome-scale metabolic model of Arabidopsis thaliana: 90 reactions.
The model file names no subsystems; reactions are grouped by the subsystem or pathway that their identifiers have in BiGG, VMH, KEGG or MetaCyc, so a group may be only a fragment of its pathway.

1. Starch drain
   Starch [periplasm] ⇌ Starch [cytoplasm]

2. Pyruvate transporter
   Pyruvate [cytoplasm] ⇌ Pyruvate [mitochondrion]

3. Serine transporter
   L-Serine [mitochondrion] ⇌ L-Serine [cytoplasm]

4. Serine transporter
   L-Serine [cytoplasm] ⇌ L-Serine [peroxisome]

5. ATP transporter
   ATP [cytoplasm] ⇌ ATP [mitochondrion]

6. ADP transporter
   ADP [cytoplasm] ⇌ ADP [mitochondrion]

7. AMP transporter
   AMP [cytoplasm] ⇌ AMP [mitochondrion]

8. CoA
   CoA [cytoplasm] ⇌ CoA [mitochondrion]

9. CO2 transporter
   CO2 [cytoplasm] ⇌ CO2 [mitochondrion]

10. Acetate transporter
   Acetate [cytoplasm] ⇌ Acetate [mitochondrion]

11. Phosphate transporter/Dicarboxylate translocator
   Orthophosphate [cytoplasm] ⇌ Orthophosphate [mitochondrion]

12. Malate transporter/Dicarboxylate translocator
   (S)-Malate [cytoplasm] ⇌ (S)-Malate [mitochondrion]

13. H2O transporter
   H2O [cytoplasm] ⇌ H2O [mitochondrion]

14. Proton transporter
   H+ [cytoplasm] ⇌ H+ [mitochondrion]

15. Glutamine transporter
   L-Glutamine [cytoplasm] ⇌ L-Glutamine [mitochondrion]

16. ThPP transporter
   Thiamin diphosphate [cytoplasm] ⇌ Thiamin diphosphate [mitochondrion]

17. Oxigen transport
   Oxygen [cytoplasm] ⇌ Oxygen [mitochondrion]

18. NH3 transport
   NH3 [cytoplasm] ⇌ NH3 [mitochondrion]

19. Succinate transporter
   Succinate [cytoplasm] ⇌ Succinate [mitochondrion]

20. Phosphate transporter/Dicarboxylate translocator
   Diphosphate [cytoplasm] ⇌ Diphosphate [mitochondrion]

21. Isocitrate transporter
   Isocitrate [cytoplasm] ⇌ Isocitrate [mitochondrion]

22. L-Ornithine transporter
   L-Ornithine [cytoplasm] ⇌ L-Ornithine [mitochondrion]

23. L-Citrulline transporter
   L-Citrulline [cytoplasm] ⇌ L-Citrulline [mitochondrion]

24. Citrate transporter
   Citrate [cytoplasm] ⇌ Citrate [mitochondrion]

25. Aspartate transporter
   L-Aspartate [cytoplasm] ⇌ L-Aspartate [mitochondrion]

26. Glutamate transporter
   L-Glutamate [cytoplasm] ⇌ L-Glutamate [mitochondrion]

27. Oxaloacetate transporter
   Oxaloacetate [cytoplasm] ⇌ Oxaloacetate [mitochondrion]

28. alpha-ketoglutarate transporters
   2-Oxoglutarate [cytoplasm] ⇌ 2-Oxoglutarate [mitochondrion]

29. Glycine transporter
   Glycine [cytoplasm] ⇌ Glycine [mitochondrion]

30. Glucose translocator
   alpha-D-Glucose [cytoplasm] ⇌ alpha-D-Glucose [periplasm]

31. Phosphate transporter/Dicarboxylate translocator
   Orthophosphate [cytoplasm] ⇌ Orthophosphate [periplasm]

32. Malate transporter
   (S)-Malate [cytoplasm] ⇌ (S)-Malate [periplasm]

33. Oxaloacetate transporter
   Oxaloacetate [cytoplasm] ⇌ Oxaloacetate [periplasm]

34. Sulfate transporter
   Sulfate [cytoplasm] ⇌ Sulfate [periplasm]

35. NH3 transport
   NH3 [cytoplasm] ⇌ NH3 [periplasm]

36. Nitrite transporter
   Nitrite [cytoplasm] ⇌ Nitrite [periplasm]

37. Maltose transporter
   Maltose [periplasm] ⇌ Maltose [cytoplasm]

38. Glycolate transporter
   Glycolate [cytoplasm] ⇌ Glycolate [periplasm]

39. alpha-ketoglutarate translocator
   2-Oxoglutarate [cytoplasm] ⇌ 2-Oxoglutarate [periplasm]

40. H2O transport
   H2O [cytoplasm] ⇌ H2O [periplasm]

41. CO2 fixation
   CO2 [cytoplasm] ⇌ CO2 [periplasm]

42. ATP transporter
   ATP [cytoplasm] ⇌ ATP [periplasm]

43. ADP transporter
   ADP [cytoplasm] ⇌ ADP [periplasm]

44. Proton transporter
   H+ [cytoplasm] ⇌ H+ [periplasm]

45. Glutamate transporter
   L-Glutamate [cytoplasm] ⇌ L-Glutamate [periplasm]

46. Oxigen transport
   Oxygen [cytoplasm] ⇌ Oxygen [periplasm]

47. Phosphate transporter/Dicarboxylate translocator
   Diphosphate [cytoplasm] ⇌ Diphosphate [periplasm]

48. Glutamine transporter
   L-Glutamine [cytoplasm] ⇌ L-Glutamine [periplasm]

49. L-Ornithine transporter
   L-Ornithine [cytoplasm] ⇌ L-Ornithine [periplasm]

50. Pyruvate transporter
   Pyruvate [cytoplasm] ⇌ Pyruvate [periplasm]

51. L-Citrulline transporter
   L-Citrulline [cytoplasm] ⇌ L-Citrulline [periplasm]

52. Fatty accid in plastid
   Hexadecanoic acid [periplasm] ⇌ Hexadecanoic acid [cytoplasm]

53. Fatty acid transporter(for beta oxidation)
   Hexadecanoic acid [cytoplasm] ⇌ Hexadecanoic acid [peroxisome]

54. phosphoenolpyruvate transporter
   Phosphoenolpyruvate [cytoplasm] ⇌ Phosphoenolpyruvate [periplasm]

55. 2-phosphoglycerate transporter
   2-Phospho-D-glycerate [cytoplasm] ⇌ 2-Phospho-D-glycerate [periplasm]

56. alpha-D-Glucose 6-phosphate transporter
   alpha-D-Glucose 6-phosphate [cytoplasm] ⇌ alpha-D-Glucose 6-phosphate [periplasm]

57. Triose phosphate translocator (G3P)
   D-Glyceraldehyde 3-phosphate [cytoplasm] ⇌ D-Glyceraldehyde 3-phosphate [periplasm]

58. Triose phosphate trasnlocator (glyceroneP)
   Glycerone phosphate [cytoplasm] ⇌ Glycerone phosphate [periplasm]

59. Triose phosphate translocator (3-phosphoglycerate)
   3-Phospho-D-glycerate [cytoplasm] ⇌ 3-Phospho-D-glycerate [periplasm]

60. Sulfate transporter
   Sulfate [cytoplasm] ⇌ Sulfate [vacuole]

61. Malate transporter
   (S)-Malate [cytoplasm] ⇌ (S)-Malate [vacuole]

62. Nitrate transporter
   Nitrate [cytoplasm] ⇌ Nitrate [vacuole]

63. Sucrose transporter
   Sucrose [cytoplasm] ⇌ Sucrose [vacuole]

64. Citrate transporter
   Citrate [cytoplasm] ⇌ Citrate [vacuole]

65. Glycine transport
   Glycine [cytoplasm] ⇌ Glycine [peroxisome]

66. Phosphate transporter/Dicarboxylate translocator
   Diphosphate [cytoplasm] ⇌ Diphosphate [peroxisome]

67. H2O transporter
   H2O [cytoplasm] ⇌ H2O [peroxisome]

68. Oxigen transport
   Oxygen [cytoplasm] ⇌ Oxygen [peroxisome]

69. Glycerate transport
   D-Glycerate [peroxisome] ⇌ D-Glycerate [cytoplasm]

70. Glycerate transport
   D-Glycerate [cytoplasm] ⇌ D-Glycerate [periplasm]

71. Citrate transporter
   Citrate [cytoplasm] ⇌ Citrate [peroxisome]

72. Succinate transporter
   Succinate [cytoplasm] ⇌ Succinate [peroxisome]

73. Isocitrate transporter
   Isocitrate [cytoplasm] ⇌ Isocitrate [peroxisome]

74. Oxaloacetate transporter
   Oxaloacetate [cytoplasm] ⇌ Oxaloacetate [peroxisome]

75. Proton transporter
   H+ [cytoplasm] ⇌ H+ [peroxisome]

76. CoA
   CoA [cytoplasm] ⇌ CoA [peroxisome]

77. Glycolate transporter
   Glycolate [cytoplasm] ⇌ Glycolate [peroxisome]

78. alpha-ketoglutarate translocator
   2-Oxoglutarate [cytoplasm] ⇌ 2-Oxoglutarate [peroxisome]

79. Glutamate translocator
   L-Glutamate [cytoplasm] ⇌ L-Glutamate [peroxisome]

80. Malate transporter/Dicarboxylate translocator
   (S)-Malate [cytoplasm] ⇌ (S)-Malate [peroxisome]

81. ATP transporter
   ATP [cytoplasm] ⇌ ATP [peroxisome]

82. AMP transporter
   AMP [cytoplasm] ⇌ AMP [peroxisome]

83. V0001
   Folate [cytoplasm] ⇌ Folate [vacuole]

84. V0002
   Riboflavin [cytoplasm] ⇌ Riboflavin [vacuole]

85. V0003
   Biotin [cytoplasm] ⇌ Biotin [vacuole]

86. V0004
   Chlorophyll a [cytoplasm] ⇌ Chlorophyll a [vacuole]

87. V0005
   Ubiquinone [cytoplasm] ⇌ Ubiquinone [vacuole]

88. V0006
   Thiamine [cytoplasm] ⇌ Thiamine [vacuole]

89. V0007
   Nicotinamide [cytoplasm] ⇌ Nicotinamide [vacuole]

90. V0008
   CoA [cytoplasm] ⇌ CoA [vacuole]

Subsystem: Transport